A KEGG organism pathway
Organism: Leptolyngbya sp. 15MV (Prokaryotes > Bacteria > Cyanobacteriota > Leptolyngbya)
Genes are placed on KEGG's reference pathway by orthology. The organism may not use every step.
Only part of this genome's gene assignments is listed here.

Genes
flgF (J4558_10115): flagellar basal-body rod protein FlgF [K02391]
flgG (J4558_10120): flagellar basal-body rod protein FlgG [K02392]
flhA (J4558_06015): flagellar biosynthesis protein FlhA [K02400]
J4558_06010: EscU/YscU/HrcU family type III secretion system export apparatus switch protein [K02401]
J4558_22345: flagellin [K02406]
fliF (J4558_20390): flagellar M-ring protein FliF [K02409]
fliG (J4558_09770): flagellar motor switch protein FliG [K02410]
fliM (J4558_20435): flagellar motor switch protein FliM [K02416]
fliP (J4558_10295): flagellar biosynthesis protein FliP [K02419]
fliP (J4558_12610): flagellar biosynthesis protein FliP [K02419]
fliR (J4558_10305): flagellar biosynthesis protein FliR [K02421]
fliR (J4558_12600): flagellar biosynthesis protein FliR [K02421]
J4558_25595: MotA/TolQ/ExbB proton channel family protein [K02556]
rpoN (J4558_08365): RNA polymerase sigma-54 factor [K03092]
rpoN (J4558_09535): RNA polymerase sigma-54 factor [K03092]

The pathway described above: Flagellar assembly - Leptolyngbya sp. 15MV
KEGG pathway lepv02040
Class: Cellular Processes > Cell motility
